# Inositol phosphate metabolism - Acinetobacter baumannii AC29
KEGG pathway abw00562
Organism: Acinetobacter baumannii AC29 (Prokaryotes > Bacteria > other Gammaproteobacteria > Acinetobacter)
The steps and any description are KEGG's general ones. This genome's genes are matched to them by orthology.
Class: Metabolism > Carbohydrate metabolism

## Reactions
1D-myo-Inositol 3-phosphate => myo-Inositol. 1D-myo-Inositol 3-phosphate + H2O <=> myo-Inositol + Orthophosphate (R01187, EC 3.1.3.25). Catalysed by myo-inositol-1(or 4)-monophosphatase: BL01_03900.
1-Phosphatidyl-D-myo-inositol => Inositol 1-phosphate. 1-Phosphatidyl-D-myo-inositol + H2O <=> Inositol 1-phosphate + 1,2-Diacyl-sn-glycerol (R03332, EC 3.1.4.3). Catalysed by phospholipase C: BL01_01500, BL01_03430.
Inositol 1-phosphate => myo-Inositol. Inositol 1-phosphate + H2O <=> myo-Inositol + Orthophosphate (R01185, EC 3.1.3.25). Catalysed by myo-inositol-1(or 4)-monophosphatase: BL01_03900.
3-Oxopropanoate => Acetyl-CoA. 3-Oxopropanoate + CoA + NAD+ <=> Acetyl-CoA + CO2 + NADH + H+ (R00705, EC 1.2.1.18, 1.2.1.27). Catalysed by malonate-semialdehyde dehydrogenase (acetylating) / methylmalonate-semialdehyde dehydrogenase: BL01_09380, BL01_01205, BL01_04885.
3-Oxopropanoate => Acetyl-CoA. 3-Oxopropanoate + CoA + NADP+ <=> Acetyl-CoA + CO2 + NADPH + H+ (R00706, EC 1.2.1.18). Catalysed by malonate-semialdehyde dehydrogenase (acetylating) / methylmalonate-semialdehyde dehydrogenase: BL01_09380, BL01_01205, BL01_04885.
Glycerone phosphate => D-Glyceraldehyde 3-phosphate. D-Glyceraldehyde 3-phosphate <=> Glycerone phosphate (R01015, EC 5.3.1.1). Catalysed by triosephosphate isomerase (TIM): BL01_03160.
myo-Inositol 4-phosphate => myo-Inositol. myo-Inositol 4-phosphate + H2O <=> myo-Inositol + Orthophosphate (R01186, EC 3.1.3.25). Catalysed by myo-inositol-1(or 4)-monophosphatase: BL01_03900.
